Enterobacter-Hormaechei (paromita98/RECONSTRUCTION-OF-GENOME-SCALE-METABOLIC-MODEL): L-lysine degradation II (L-pipecolate pathway)
Organism: Enterobacter hormaechei
9 reactions and 2 genes.

reaction | equation | compartment | EC | gene rule | PMID
L-proline:NAD+ 2-oxidoreductase | 2 H+ + NADH + 1-Pyrroline-2-carboxylate → NAD + L-Proline | cytosol | 1.5.1.1 | - | -
L-proline:NADP+ 2-oxidoreductase | 2 H+ + NADPH + 1-Pyrroline-2-carboxylate → NADP + L-Proline | cytosol | 1.5.1.1 | - | -
L-Pipecolate:NAD+ 2-oxidoreductase | NAD + L-Pipecolate → 2 H+ + NADH + delta1-Piperideine-2-carboxylate | cytosol | 1.5.1.1 | - | -
L-Pipecolate:NADP+ 2-oxidoreductase | NADP + L-Pipecolate → 2 H+ + NADPH + delta1-Piperideine-2-carboxylate | cytosol | 1.5.1.1 | - | -
L-Pipecolate:oxygen 1,6-oxidoreductase | O2 + L-Pipecolate → H+ + H2O2 + delta1-Piperideine-6-L-carboxylate | cytosol | 1.5.3.7 | - | -
L-2-Aminoadipate-6-semialdehyde:NAD(P)+ 6-oxidoreductase | PPi + alpha-Aminoadipoyl-C6-AMP → ATP + L-2-Aminoadipate | cytosol | 1.2.1.31 | NZ_CP035385_1_1199158_1201764 | -
L-2-Aminoadipate:2-oxoglutarate aminotransferase | 2-Oxoglutarate + L-2-Aminoadipate ⇌ L-Glutamate + 2-Oxoadipate | cytosol | 2.6.1.39 | NZ_CP035385_1_3605714_3604599 | -
L-2-Aminoadipate-6-semialdehyde:NAD+ 6-oxidoreductase | H2O + NAD + 2-Aminoadipate 6-semialdehyde ⇌ 2 H+ + NADH + L-2-Aminoadipate | cytosol | 1.2.1.31 | NZ_CP035385_1_1199158_1201764 | -
L-2-Aminoadipate-6-semialdehyde:NADP+ 6-oxidoreductase | H2O + NADP + 2-Aminoadipate 6-semialdehyde ⇌ 2 H+ + NADPH + L-2-Aminoadipate | cytosol | 1.2.1.31 | NZ_CP035385_1_1199158_1201764 | -

Genes: NZ_CP035385_1_3605714_3604599, NZ_CP035385_1_1199158_1201764